Pathway: Biosynthesis of secondary metabolites - Candidatus Nitrospira allomarina (part 2 of 2)
KEGG pathway nall01110
Organism: Candidatus Nitrospira allomarina (Prokaryotes > Bacteria > Nitrospirota > Nitrospira)
Projected from a reference pathway through KEGG orthologs, so not all of it need apply to this organism.

## Further reactions
  Fe-coproporphyrin III <=> Heme. Fe-coproporphyrin III + 2 S-Adenosyl-L-methionine <=> Heme + 2 CO2 + 2 5'-Deoxyadenosine + 2 L-Methionine (R12002, EC 1.3.98.6). Catalysed by AdoMet-dependent heme synthase: PP769_03610.
  L-Arogenate <=> L-Phenylalanine. L-Arogenate <=> L-Phenylalanine + H2O + CO2 (R00691, EC 4.2.1.51). Catalysed by chorismate mutase / prephenate dehydratase: pheA.
  L-Histidine => Hercynine. L-Histidine + 3 S-Adenosyl-L-methionine + H+ <=> Hercynine + 3 S-Adenosyl-L-homocysteine (R01169, EC 2.1.1.44). Catalysed by L-histidine Nalpha-methyltransferase: egtD (PP769_01525), PP769_14850.
  trans,trans-Farnesyl diphosphate <=> di-trans,poly-cis-Undecaprenyl diphosphate. trans,trans-Farnesyl diphosphate + 8 Isopentenyl diphosphate <=> di-trans,poly-cis-Undecaprenyl diphosphate + 8 Diphosphate (R06447, EC 2.5.1.31). Catalysed by undecaprenyl diphosphate synthase: PP769_18285.
  trans,trans-Farnesyl diphosphate <=> all-trans-Octaprenyl diphosphate. trans,trans-Farnesyl diphosphate + 5 Isopentenyl diphosphate <=> all-trans-Octaprenyl diphosphate + 5 Diphosphate (R09248, EC 2.5.1.90). Catalysed by octaprenyl-diphosphate synthase: PP769_00220.
  Acyl-carrier protein + Malonyl-CoA <=> Malonyl-[acyl-carrier protein]. Malonyl-CoA + Acyl-carrier protein <=> CoA + Malonyl-[acyl-carrier protein] (R01626, EC 2.3.1.39). Catalysed by [acyl-carrier-protein] S-malonyltransferase: fabD (PP769_06765).
  Acetyl-CoA + Oxaloacetate <=> Citrate. ATP + Citrate + CoA <=> ADP + Orthophosphate + Acetyl-CoA + Oxaloacetate (R00352, EC 2.3.3.8). Catalysed by ATP-citrate lyase alpha-subunit: PP769_02535; ATP-citrate lyase beta-subunit: PP769_02540.
  Acetyl-CoA <=> Malonyl-CoA. ATP + Acetyl-CoA + HCO3- <=> ADP + Orthophosphate + Malonyl-CoA (R00742, EC 6.4.1.2). Catalysed by acetyl-CoA carboxylase, biotin carboxylase subunit: accC (PP769_17170); acetyl-CoA carboxylase carboxyl transferase subunit alpha: PP769_19160; acetyl-CoA carboxylase carboxyl transferase subunit beta: accD (PP769_12235); acetyl-CoA carboxylase biotin carboxyl carrier protein: accB (PP769_17175).
  Acetate <=> Acetyl-CoA. ATP + Acetate + CoA <=> AMP + Diphosphate + Acetyl-CoA (R00235, EC 6.2.1.1). Catalysed by acetyl-CoA synthetase: acs (PP769_14760).
  cis-beta-D-Glucosyl-2-hydroxycinnamate <=> cis-2-Hydroxycinnamate. cis-beta-D-Glucosyl-2-hydroxycinnamate + H2O <=> cis-2-Hydroxycinnamate + D-Glucose (R04998, EC 3.2.1.21). Catalysed by beta-glucosidase: PP769_08165.
  Malonyl-CoA <=> Dodecanoyl-[acyl-carrier protein]. Malonyl-CoA + Acetyl-CoA <=> Dodecanoyl-[acyl-carrier protein] (R11671). Catalysed by 3-oxoacyl-[acyl-carrier protein] reductase: PP769_04720, fabG (PP769_06770), PP769_17155; [acyl-carrier-protein] S-malonyltransferase: fabD.
  L-Aspartate <=> Oxaloacetate. L-Aspartate + 2-Oxoglutarate <=> Oxaloacetate + L-Glutamate (R00355, EC 2.6.1.1). Catalysed by aspartate aminotransferase: PP769_15000.
  Pyruvate <=> Phosphoenolpyruvate. ATP + Pyruvate + H2O <=> AMP + Phosphoenolpyruvate + Orthophosphate (R00199, EC 2.7.9.2). Catalysed by pyruvate, water dikinase: ppsA (PP769_09810).
  Pyruvate <=> Phosphoenolpyruvate. ATP + Pyruvate <=> ADP + Phosphoenolpyruvate (R00200, EC 2.7.1.40). Catalysed by pyruvate kinase: pyk (PP769_05120), pyk (PP769_08045).
  Pyruvate <=> Acetyl-CoA. Pyruvate + CoA + NAD+ <=> Acetyl-CoA + CO2 + NADH + H+ (R00209, EC 1.2.1.104). Catalysed by pyruvate dehydrogenase E1 component subunit alpha: pdhA (PP769_18925); pyruvate dehydrogenase E1 component subunit beta: PP769_18920; dihydrolipoyl dehydrogenase: lpdA; pyruvate dehydrogenase E2 component (dihydrolipoyllysine-residue acetyltransferase): PP769_18915.
  Pyruvate <=> Acetyl-CoA. 2 Reduced ferredoxin + Acetyl-CoA + CO2 + 2 H+ <=> 2 Oxidized ferredoxin + Pyruvate + CoA (R01196, EC 1.2.7.1). Catalysed by pyruvate ferredoxin oxidoreductase alpha subunit: PP769_02325, PP769_02605, porA (PP769_09420); pyruvate ferredoxin oxidoreductase beta subunit: PP769_02320, PP769_02625, PP769_09425; pyruvate ferredoxin oxidoreductase delta subunit: PP769_02310; pyruvate ferredoxin oxidoreductase gamma subunit: PP769_02315, PP769_02620, PP769_09415.
  Sinapyl alcohol <=> Syringyl lignin (R03919, EC 1.11.1.21). Catalysed by catalase-peroxidase: katG (PP769_15330).
  L-Tyrosine <=> 3-(4-Hydroxyphenyl)pyruvate. L-Tyrosine + 2-Oxoglutarate <=> 3-(4-Hydroxyphenyl)pyruvate + L-Glutamate (R00734, EC 2.6.1.1, 2.6.1.9). Catalysed by aspartate aminotransferase: PP769_15000; histidinol-phosphate aminotransferase: hisC.
  Coniferyl alcohol <=> Guaiacyl lignin (R02596, EC 1.11.1.21). Catalysed by catalase-peroxidase: katG.
  4-Coumaryl alcohol <=> p-Hydroxyphenyl lignin (R04007, EC 1.11.1.21). Catalysed by catalase-peroxidase: katG.
  Dimethylallyl diphosphate <=> tRNA containing 6-isopentenyladenosine. Dimethylallyl diphosphate + tRNA adenine <=> Diphosphate + tRNA containing 6-isopentenyladenosine (R01122, EC 2.5.1.75). Catalysed by tRNA dimethylallyltransferase: miaA (PP769_02915).
  Dimethylallyl diphosphate <=> 1-Hydroxy-2-methyl-2-butenyl 4-diphosphate. Dimethylallyl diphosphate + 2 Oxidized ferredoxin + H2O <=> 1-Hydroxy-2-methyl-2-butenyl 4-diphosphate + 2 Reduced ferredoxin + 2 H+ (R08210, EC 1.17.7.4). Catalysed by 4-hydroxy-3-methylbut-2-en-1-yl diphosphate reductase: ispH.
  Menaquinone <=> Menaquinol. Menaquinone + H+ + NADH <=> Menaquinol + NAD+ (R02964, EC 1.6.5.2). Catalysed by NAD(P)H dehydrogenase (quinone): PP769_07780.
  Phylloquinol <=> Phylloquinone. Phylloquinone + NADH + H+ <=> Phylloquinol + NAD+ (R03816, EC 1.6.5.2). Catalysed by NAD(P)H dehydrogenase (quinone): PP769_07780.
  2-Oxoglutarate <=> Succinyl-CoA. 2-Oxoglutarate + CoA + NAD+ <=> Succinyl-CoA + CO2 + NADH + H+ (R08549, EC 1.2.1.105). Catalysed by dihydrolipoyl dehydrogenase: lpdA.
  L-Glutamate <=> 2-Oxoglutarate. 2 L-Glutamate + NADP+ <=> L-Glutamine + 2-Oxoglutarate + NADPH + H+ (R00114, EC 1.4.1.13). Catalysed by glutamate synthase (NADPH) large chain: gltB (PP769_00215); glutamate synthase (NADPH) small chain: PP769_00210.
  L-Glutamate <=> L-Glutamyl 5-phosphate. ATP + L-Glutamate <=> ADP + L-Glutamyl 5-phosphate (R00239, EC 2.7.2.11). Catalysed by glutamate 5-kinase: proB (PP769_07710).
  L-Glutamate <=> N-Acetyl-L-glutamate. Acetyl-CoA + L-Glutamate <=> CoA + N-Acetyl-L-glutamate (R00259, EC 2.3.1.1). Catalysed by glutamate N-acetyltransferase / amino-acid N-acetyltransferase: argJ (PP769_18335).
  N-Acetyl-L-glutamate <=> N-Acetyl-L-glutamate 5-phosphate. ATP + N-Acetyl-L-glutamate <=> ADP + N-Acetyl-L-glutamate 5-phosphate (R02649, EC 2.7.2.8). Catalysed by acetylglutamate kinase: argB (PP769_02365).
  Uroporphyrinogen I <=> Coproporphyrinogen I. Uroporphyrinogen I <=> Coproporphyrinogen I + 4 CO2 (R04972, EC 4.1.1.37). Catalysed by uroporphyrinogen decarboxylase: hemE.
  Coproporphyrinogen III <=> Coproporphyrin III. Coproporphyrinogen III + 3 Oxygen <=> Coproporphyrin III + 3 Hydrogen peroxide (R04178, EC 1.3.3.15). Catalysed by protoporphyrinogen/coproporphyrinogen III oxidase: hemG.
  Heme <=> Biliverdin-IX-delta. Heme + 3 Reduced acceptor + 3 Oxygen <=> Biliverdin-IX-delta + CO + Fe2+ + 3 Acceptor + 3 H2O (R11816, EC 1.14.99.58). Catalysed by heme oxygenase (biliverdin-IX-beta and delta-forming): PP769_19090.
  3-Phospho-D-glycerate <=> 3-Phospho-D-glyceroyl phosphate. ATP + 3-Phospho-D-glycerate <=> ADP + 3-Phospho-D-glyceroyl phosphate (R01512, EC 2.7.2.3). Catalysed by phosphoglycerate kinase: PP769_07745.
  3-Phospho-D-glycerate <=> 3-Phosphonooxypyruvate. 3-Phospho-D-glycerate + NAD+ <=> 3-Phosphonooxypyruvate + NADH + H+ (R01513, EC 1.1.1.95). Catalysed by D-3-phosphoglycerate dehydrogenase / 2-oxoglutarate reductase: serA (PP769_06150).
  L-Serine <=> O-Phospho-L-serine. O-Phospho-L-serine + H2O <=> L-Serine + Orthophosphate (R00582, EC 3.1.3.3). Catalysed by phosphoserine / homoserine phosphotransferase: thrH.
  O-Phospho-L-serine <=> 3-Phosphonooxypyruvate. O-Phospho-L-serine + 2-Oxoglutarate <=> 3-Phosphonooxypyruvate + L-Glutamate (R04173, EC 2.6.1.52). Catalysed by phosphoserine aminotransferase: serC (PP769_06145).
  L-Homocysteine <=> L-Methionine. 5-Methyltetrahydrofolate + L-Homocysteine <=> Tetrahydrofolate + L-Methionine (R00946, EC 2.1.1.13). Catalysed by 5-methyltetrahydrofolate--homocysteine methyltransferase: metH (PP769_13610).
  2-(2'-Methylthio)ethylmalic acid <=> 3-(2'-Methylthio)ethylmalic acid (R08620, EC 4.2.1.170). Catalysed by 3-isopropylmalate/(R)-2-methylmalate dehydratase large subunit: leuC.
  2-Oxo-5-methylthiopentanoic acid <=> Homomethionine. 2-Oxo-5-methylthiopentanoic acid + L-Amino acid <=> Homomethionine + 2-Oxo acid (R08622, EC 2.6.1.-). Catalysed by branched-chain amino acid aminotransferase: PP769_01770, PP769_07730.
  D-Glycerate <=> 2-Phospho-D-glycerate. D-Glycerate + ATP <=> 2-Phospho-D-glycerate + ADP (R08572, EC 2.7.1.165). Catalysed by glycerate 2-kinase: PP769_01690.
  2-Phospho-D-glycerate <=> Phosphoenolpyruvate. 2-Phospho-D-glycerate <=> Phosphoenolpyruvate + H2O (R00658, EC 4.2.1.11). Catalysed by enolase 1/2/3: eno (PP769_14950).
  2-Phospho-D-glycerate <=> 3-Phospho-D-glycerate (R01518, EC 5.4.2.11, 5.4.2.12). Catalysed by 2,3-bisphosphoglycerate-dependent phosphoglycerate mutase: PP769_00355, PP769_03765; 2,3-bisphosphoglycerate-independent phosphoglycerate mutase: PP769_01195.
  Ammonia <=> L-Glutamine. L-Glutamine + H2O <=> L-Glutamate + Ammonia (R00256, EC 3.5.1.2, 6.3.5.5). Catalysed by carbamoyl-phosphate synthase large subunit: carB; carbamoyl-phosphate synthase small subunit: carA; phosphoribosylformylglycinamidine synthase subunit PurQ / glutaminase: purQ (PP769_14500).
  L-Proline <=> (S)-1-Pyrroline-5-carboxylate. L-Proline + NAD+ <=> (S)-1-Pyrroline-5-carboxylate + NADH + H+ (R01248, EC 1.5.1.2). Catalysed by pyrroline-5-carboxylate reductase: proC (PP769_14695).
  L-Proline <=> (S)-1-Pyrroline-5-carboxylate. L-Proline + NADP+ <=> (S)-1-Pyrroline-5-carboxylate + NADPH + H+ (R01251, EC 1.5.1.2). Catalysed by pyrroline-5-carboxylate reductase: proC.
  L-Proline <=> (S)-1-Pyrroline-5-carboxylate. L-Proline + Quinone <=> (S)-1-Pyrroline-5-carboxylate + Hydroquinone (R01253, EC 1.5.5.2). Catalysed by RHH-type transcriptional regulator, proline utilization regulon repressor / proline dehydrogenase / delta 1-pyrroline-5-carboxylate dehydrogenase: PP769_17145.
  CDP-diacylglycerol <=> Phosphatidylserine. CDP-diacylglycerol + L-Serine <=> CMP + Phosphatidylserine (R01800, EC 2.7.8.8). Catalysed by CDP-diacylglycerol---serine O-phosphatidyltransferase: pssA (PP769_08925).
  Phosphatidylserine <=> Phosphatidylethanolamine. Phosphatidylserine <=> Phosphatidylethanolamine + CO2 (R02055, EC 4.1.1.65). Catalysed by phosphatidylserine decarboxylase: PP769_08920.
  Phosphatidate <=> CDP-diacylglycerol. CTP + Phosphatidate <=> Diphosphate + CDP-diacylglycerol (R01799, EC 2.7.7.41). Catalysed by phosphatidate cytidylyltransferase: PP769_18290.
  Phosphatidate <=> 1-Acyl-sn-glycerol 3-phosphate. Phosphatidate + CoA <=> 1-Acyl-sn-glycerol 3-phosphate + Acyl-CoA (R02241, EC 2.3.1.51). Catalysed by 1-acyl-sn-glycerol-3-phosphate acyltransferase: PP769_06850.
  Phosphatidylcholine <=> 1,2-Diacyl-sn-glycerol. Phosphatidylcholine + H2O <=> 1,2-Diacyl-sn-glycerol + Choline phosphate (R01312, EC 3.1.4.3). Catalysed by phospholipase C: PP769_15450.
  Phosphatidylethanolamine <=> 1,2-Diacyl-sn-glycerol. Phosphatidylethanolamine + H2O <=> 1,2-Diacyl-sn-glycerol + Ethanolamine phosphate (R02052, EC 3.1.4.3). Catalysed by phospholipase C: PP769_15450.
  Phosphatidylethanolamine <=> Phosphatidyl-N-methylethanolamine. S-Adenosyl-L-methionine + Phosphatidylethanolamine <=> S-Adenosyl-L-homocysteine + Phosphatidyl-N-methylethanolamine (R02056, EC 2.1.1.17). Catalysed by phosphatidylethanolamine/phosphatidyl-N-methylethanolamine N-methyltransferase: PP769_01735.
  Phosphatidyl-N-methylethanolamine <=> Phosphatidyl-N-dimethylethanolamine. S-Adenosyl-L-methionine + Phosphatidyl-N-methylethanolamine <=> S-Adenosyl-L-homocysteine + Phosphatidyl-N-dimethylethanolamine (R03424, EC 2.1.1.71). Catalysed by phosphatidylethanolamine/phosphatidyl-N-methylethanolamine N-methyltransferase: PP769_01735.
  Phosphatidyl-N-dimethylethanolamine <=> Phosphatidylcholine. S-Adenosyl-L-methionine + Phosphatidyl-N-dimethylethanolamine <=> S-Adenosyl-L-homocysteine + Phosphatidylcholine (R01320, EC 2.1.1.71). Catalysed by phosphatidylethanolamine/phosphatidyl-N-methylethanolamine N-methyltransferase: PP769_01735.
  ADP <=> ATP. ATP + NDP <=> ADP + Nucleoside triphosphate (R00331, EC 2.7.4.6). Catalysed by nucleoside-diphosphate kinase: ndk (PP769_15580).
  L-Glutamate 5-semialdehyde <=> L-Glutamyl 5-phosphate. L-Glutamate 5-semialdehyde + Orthophosphate + NADP+ <=> L-Glutamyl 5-phosphate + NADPH + H+ (R03313, EC 1.2.1.41). Catalysed by glutamate-5-semialdehyde dehydrogenase: PP769_13425, PP769_14670.
  N-Acetyl-L-glutamate 5-semialdehyde <=> N-Acetyl-L-glutamate 5-phosphate. N-Acetyl-L-glutamate 5-semialdehyde + Orthophosphate + NADP+ <=> N-Acetyl-L-glutamate 5-phosphate + NADPH + H+ (R03443, EC 1.2.1.38). Catalysed by N-acetyl-gamma-glutamyl-phosphate reductase: argC (PP769_18330).
  sn-Glycerol 3-phosphate <=> Glycerone phosphate. sn-Glycerol 3-phosphate + NAD+ <=> Glycerone phosphate + NADH + H+ (R00842, EC 1.1.1.94). Catalysed by glycerol-3-phosphate dehydrogenase (NAD(P)+): PP769_04580.
  sn-Glycerol 3-phosphate <=> Glycerone phosphate. sn-Glycerol 3-phosphate + NADP+ <=> Glycerone phosphate + NADPH + H+ (R00844, EC 1.1.1.94). Catalysed by glycerol-3-phosphate dehydrogenase (NAD(P)+): PP769_04580.
  sn-Glycerol 3-phosphate <=> Glycerone phosphate. sn-Glycerol 3-phosphate + FAD <=> Glycerone phosphate + FADH2 (R00848, EC 1.1.5.3). Catalysed by glycerol-3-phosphate dehydrogenase: PP769_18525.
  sn-Glycerol 3-phosphate <=> 1-Acyl-sn-glycerol 3-phosphate. Acyl phosphate + sn-Glycerol 3-phosphate <=> 1-Acyl-sn-glycerol 3-phosphate + Orthophosphate (R12241, EC 2.3.1.275). Catalysed by acyl phosphate:glycerol-3-phosphate acyltransferase: plsY (PP769_14570).
  D-Ribulose 5-phosphate <=> D-Xylulose 5-phosphate (R01529, EC 5.1.3.1). Catalysed by ribulose-phosphate 3-epimerase: rpe (PP769_04550).
  2-Polyprenyl-6-methoxy-1,4-benzoquinone <=> 2-Polyprenyl-3-methyl-6-methoxy-1,4-benzoquinone. 2-Polyprenyl-6-methoxy-1,4-benzoquinone + S-Adenosyl-L-methionine <=> 2-Polyprenyl-3-methyl-6-methoxy-1,4-benzoquinone + S-Adenosyl-L-homocysteine (R08774). Catalysed by demethylmenaquinone methyltransferase / 2-methoxy-6-polyprenyl-1,4-benzoquinol methylase: ubiE.
  D-Fructose 6-phosphate <=> D-Fructose 1,6-bisphosphate. ATP + D-Fructose 6-phosphate <=> ADP + D-Fructose 1,6-bisphosphate (R00756, EC 2.7.1.11). Catalysed by ATP-dependent phosphofructokinase / diphosphate-dependent phosphofructokinase: pfp (PP769_09625).
  D-Fructose 1,6-bisphosphate <=> Glycerone phosphate + D-Glyceraldehyde 3-phosphate (R01068, EC 4.1.2.13). Catalysed by fructose-bisphosphate aldolase, class I: PP769_13035.
  D-Glyceraldehyde 3-phosphate <=> Glycerone phosphate (R01015, EC 5.3.1.1). Catalysed by triosephosphate isomerase (TIM): tpiA (PP769_07740).
  D-Glyceraldehyde 3-phosphate <=> 3-Phospho-D-glyceroyl phosphate. D-Glyceraldehyde 3-phosphate + Orthophosphate + NAD+ <=> 3-Phospho-D-glyceroyl phosphate + NADH + H+ (R01061, EC 1.2.1.12). Catalysed by glyceraldehyde 3-phosphate dehydrogenase (phosphorylating): gap (PP769_07750).
  D-Glyceraldehyde 3-phosphate + D-Fructose 6-phosphate <=> D-Erythrose 4-phosphate + D-Xylulose 5-phosphate. D-Fructose 6-phosphate + D-Glyceraldehyde 3-phosphate <=> D-Erythrose 4-phosphate + D-Xylulose 5-phosphate (R01067, EC 2.2.1.1). Catalysed by transketolase: tkt (PP769_08380), PP769_12650, PP769_12655, tkt (PP769_13250).
  D-Glyceraldehyde 3-phosphate + Sedoheptulose 7-phosphate <=> D-Xylulose 5-phosphate + D-Ribose 5-phosphate. Sedoheptulose 7-phosphate + D-Glyceraldehyde 3-phosphate <=> D-Ribose 5-phosphate + D-Xylulose 5-phosphate (R01641, EC 2.2.1.1). Catalysed by transketolase: tkt, PP769_12650, PP769_12655.
  D-Ribose 5-phosphate <=> D-Ribulose 5-phosphate (R01056, EC 5.3.1.6). Catalysed by ribose 5-phosphate isomerase A: rpiA (PP769_05955); ribose 5-phosphate isomerase B: PP769_11160.
  D-Glyceraldehyde 3-phosphate + Sedoheptulose 7-phosphate <=> D-Erythrose 4-phosphate + D-Fructose 6-phosphate. Sedoheptulose 7-phosphate + D-Glyceraldehyde 3-phosphate <=> D-Erythrose 4-phosphate + D-Fructose 6-phosphate (R08575, EC 2.2.1.2). Catalysed by transaldolase: PP769_01475, fsa (PP769_01675); transaldolase / glucose-6-phosphate isomerase: PP769_08385.
  D-Fructose 6-phosphate <=> D-Fructose 1,6-bisphosphate. D-Fructose 1,6-bisphosphate + H2O <=> D-Fructose 6-phosphate + Orthophosphate (R00762, EC 3.1.3.11). Catalysed by fructose-1,6-bisphosphatase I: fbp (PP769_13010).
  D-Fructose 6-phosphate <=> D-Fructose 1,6-bisphosphate. Diphosphate + D-Fructose 6-phosphate <=> Orthophosphate + D-Fructose 1,6-bisphosphate (R00764, EC 2.7.1.90). Catalysed by ATP-dependent phosphofructokinase / diphosphate-dependent phosphofructokinase: pfp.
  2-Oxoadipate <=> Glutaryl-CoA. 2-Oxoadipate + CoA + NAD+ <=> Glutaryl-CoA + CO2 + NADH + H+ (R01933, EC 1.2.1.-). Catalysed by dihydrolipoyl dehydrogenase: lpdA.
  Indole <=> L-Tryptophan. L-Serine + Indole <=> L-Tryptophan + H2O (R00674, EC 4.2.1.20). Catalysed by tryptophan synthase alpha chain: trpA; tryptophan synthase beta chain: trpB.
  L-Arginine <=> Agmatine. L-Arginine <=> Agmatine + CO2 (R00566, EC 4.1.1.19). Catalysed by arginine decarboxylase: PP769_05915.
  Agmatine <=> N-Carbamoylputrescine. Agmatine + H2O <=> N-Carbamoylputrescine + Ammonia (R01416, EC 3.5.3.12). Catalysed by agmatine deiminase: PP769_08560.
  Prephenate <=> 3-(4-Hydroxyphenyl)pyruvate. Prephenate + NAD+ <=> 3-(4-Hydroxyphenyl)pyruvate + CO2 + NADH + H+ (R01728, EC 1.3.1.12). Catalysed by prephenate dehydrogenase: PP769_06835.
  Isocitrate <=> Oxalosuccinate. Isocitrate + NADP+ <=> Oxalosuccinate + NADPH + H+ (R01899, EC 1.1.1.42). Catalysed by isocitrate dehydrogenase: PP769_02550.
  Oxalosuccinate <=> 2-Oxoglutarate. Oxalosuccinate <=> 2-Oxoglutarate + CO2 (R00268, EC 1.1.1.42). Catalysed by isocitrate dehydrogenase: PP769_02550.
  (S)-Malate <=> Fumarate. (S)-Malate <=> Fumarate + H2O (R01082, EC 4.2.1.2). Catalysed by fumarate hydratase, class I: PP769_17345; fumarate hydratase, class II: fumC (PP769_01615).
  D-Glucose 1-phosphate <=> alpha-D-Glucose 6-phosphate (R00959, EC 5.4.2.2). Catalysed by phosphoglucomutase: pgm (PP769_16990); phosphomannomutase / phosphoglucomutase: PP769_13005.
  alpha-D-Glucose 6-phosphate <=> beta-D-Glucose 6-phosphate (R02739, EC 5.3.1.9). Catalysed by glucose-6-phosphate isomerase: pgi (PP769_13175); transaldolase / glucose-6-phosphate isomerase: PP769_08385.
  beta-D-Glucose 6-phosphate <=> D-Glucono-1,5-lactone 6-phosphate. beta-D-Glucose 6-phosphate + NADP+ <=> D-Glucono-1,5-lactone 6-phosphate + NADPH + H+ (R02736, EC 1.1.1.363, 1.1.1.49). Catalysed by glucose-6-phosphate 1-dehydrogenase: zwf (PP769_08390), PP769_11770, zwf (PP769_14340), zwf (PP769_16710).
  D-Glucono-1,5-lactone 6-phosphate <=> 6-Phospho-D-gluconate. D-Glucono-1,5-lactone 6-phosphate + H2O <=> 6-Phospho-D-gluconate (R02035, EC 3.1.1.31). Catalysed by 6-phosphogluconolactonase: pgl (PP769_01665).
  6-Phospho-D-gluconate <=> D-Ribulose 5-phosphate. 6-Phospho-D-gluconate + NADP+ <=> D-Ribulose 5-phosphate + CO2 + NADPH + H+ (R01528, EC 1.1.1.44). Catalysed by 6-phosphogluconate dehydrogenase: gnd (PP769_08395), gnd (PP769_13245).
  6-Phospho-D-gluconate <=> D-Ribulose 5-phosphate. 6-Phospho-D-gluconate + NAD+ <=> D-Ribulose 5-phosphate + CO2 + NADH + H+ (R10221, EC 1.1.1.343). Catalysed by 6-phosphogluconate dehydrogenase: gnd.
  beta-D-Glucose 6-phosphate <=> D-Glucono-1,5-lactone 6-phosphate. beta-D-Glucose 6-phosphate + NAD+ <=> D-Glucono-1,5-lactone 6-phosphate + NADH + H+ (R10907, EC 1.1.1.363). Catalysed by glucose-6-phosphate 1-dehydrogenase: zwf, PP769_11770.
  alpha-D-Glucose 6-phosphate <=> beta-D-Fructose 6-phosphate (R02740, EC 5.3.1.9). Catalysed by glucose-6-phosphate isomerase: pgi; transaldolase / glucose-6-phosphate isomerase: PP769_08385.
  alpha-D-Glucose 6-phosphate <=> D-Fructose 6-phosphate (R13199, EC 5.3.1.9). Catalysed by glucose-6-phosphate isomerase: pgi; transaldolase / glucose-6-phosphate isomerase: PP769_08385.
  D-Glucose 1-phosphate <=> D-Glucose 6-phosphate (R08639, EC 5.4.2.2). Catalysed by phosphoglucomutase: pgm; phosphomannomutase / phosphoglucomutase: PP769_13005.
  D-Glucose 6-phosphate <=> D-Glucose. ATP + D-Glucose <=> ADP + D-Glucose 6-phosphate (R00299, EC 2.7.1.2). Catalysed by glucokinase: glk (PP769_05960).
  D-Glucono-1,5-lactone <=> D-Gluconic acid. D-Glucono-1,5-lactone + H2O <=> D-Gluconic acid (R01519, EC 3.1.1.17). Catalysed by gluconolactonase: PP769_11155.
  D-Gluconic acid <=> 6-Phospho-D-gluconate. ATP + D-Gluconic acid <=> ADP + 6-Phospho-D-gluconate (R01737, EC 2.7.1.12). Catalysed by gluconokinase: PP769_19110.
  D-Glucose 6-phosphate <=> D-Fructose 6-phosphate (R00771, EC 5.3.1.9). Catalysed by glucose-6-phosphate isomerase: pgi; transaldolase / glucose-6-phosphate isomerase: PP769_08385.
  1D-myo-Inositol 3-phosphate <=> myo-Inositol. 1D-myo-Inositol 3-phosphate + H2O <=> myo-Inositol + Orthophosphate (R01187, EC 3.1.3.25). Catalysed by myo-inositol-1(or 4)-monophosphatase: PP769_01825, PP769_08305.
  myo-Inositol <=> 2,4,6/3,5-Pentahydroxycyclohexanone. myo-Inositol + NAD+ <=> 2,4,6/3,5-Pentahydroxycyclohexanone + NADH + H+ (R01183, EC 1.1.1.18). Catalysed by myo-inositol 2-dehydrogenase / D-chiro-inositol 1-dehydrogenase: PP769_04095.
  Starch <=> D-Glucose 1-phosphate. Starch + Orthophosphate <=> Amylose + D-Glucose 1-phosphate (R02111, EC 2.4.1.1). Catalysed by glycogen phosphorylase: glgP (PP769_02955); 4-alpha-glucanotransferase: malQ (PP769_09465), malQ (PP769_09945), malQ (PP769_13120).
  Starch <=> Maltose + Dextrin. Starch <=> Dextrin + Maltose (R02112, EC 3.2.1.1). Catalysed by maltose alpha-D-glucosyltransferase / alpha-amylase: treS (PP769_13275), PP769_15445.
  Maltodextrin <=> Maltose. Maltodextrin + H2O <=> Maltose (R11262, EC 3.2.1.1). Catalysed by maltose alpha-D-glucosyltransferase / alpha-amylase: treS, PP769_15445.
  Succinate <=> Succinyl-CoA. ATP + Succinate + CoA <=> ADP + Orthophosphate + Succinyl-CoA (R00405, EC 6.2.1.5). Catalysed by succinyl-CoA synthetase alpha subunit: sucD (PP769_02510); succinyl-CoA synthetase beta subunit: sucC (PP769_02515).
  Succinate <=> Fumarate. Quinone + Succinate <=> Hydroquinone + Fumarate (R02164, EC 1.3.5.1). Catalysed by succinate dehydrogenase flavoprotein subunit: PP769_17880; succinate dehydrogenase iron-sulfur subunit: sdhB (PP769_17885); succinate dehydrogenase cytochrome b subunit: PP769_17890.
  L-Threonine <=> Glycine. L-Threonine <=> Glycine + Acetaldehyde (R00751, EC 4.1.2.48). Catalysed by threonine aldolase: ltaE (PP769_08865).
  Aminofructose 6-phosphate <=> Iminoerythrose 4-phosphate. Aminofructose 6-phosphate + D-Ribose 5-phosphate <=> Iminoerythrose 4-phosphate + Sedoheptulose 7-phosphate (R06590, EC 2.2.1.1). Catalysed by transketolase: tkt, PP769_12650, PP769_12655.
  AMP <=> ADP. ATP + AMP <=> 2 ADP (R00127, EC 2.7.4.3). Catalysed by adenylate kinase: PP769_07100.
  IMP <=> 1-(5'-Phosphoribosyl)-5-formamido-4-imidazolecarboxamide. IMP + H2O <=> 1-(5'-Phosphoribosyl)-5-formamido-4-imidazolecarboxamide (R01127, EC 3.5.4.10). Catalysed by phosphoribosylaminoimidazolecarboxamide formyltransferase / IMP cyclohydrolase: purH (PP769_08825).
  IMP <=> Xanthosine 5'-phosphate. IMP + NAD+ + H2O <=> Xanthosine 5'-phosphate + NADH + H+ (R01130, EC 1.1.1.205). Catalysed by IMP dehydrogenase: guaB (PP769_15835).
  Xanthosine 5'-phosphate <=> Xanthine. Xanthosine 5'-phosphate + Diphosphate <=> Xanthine + 5-Phospho-alpha-D-ribose 1-diphosphate (R02142, EC 2.4.2.8). Catalysed by hypoxanthine phosphoribosyltransferase: hpt (PP769_03045), hpt (PP769_07940).
  Xanthosine 5'-phosphate <=> Xanthosine. Xanthosine 5'-phosphate + H2O <=> Xanthosine + Orthophosphate (R02719, EC 3.1.3.5). Catalysed by 5'/3'-nucleotidase: surE (PP769_02600); 5'-nucleotidase / UDP-sugar diphosphatase: PP769_01395.
  L-Asparagine <=> L-Aspartate. L-Asparagine + H2O <=> L-Aspartate + Ammonia (R00485, EC 3.5.1.1). Catalysed by L-asparaginase / beta-aspartyl-peptidase: PP769_02735.
  Sulfate <=> Adenylyl sulfate. ATP + Sulfate <=> Diphosphate + Adenylyl sulfate (R00529, EC 2.7.7.4). Catalysed by bifunctional enzyme CysN/CysC: PP769_02785; sulfate adenylyltransferase subunit 2: PP769_02780.
  L-Asparagine <=> L-Aspartate. ATP + L-Aspartate + L-Glutamine + H2O <=> AMP + Diphosphate + L-Asparagine + L-Glutamate (R00578, EC 6.3.5.4). Catalysed by asparagine synthase (glutamine-hydrolysing): asnB (PP769_04130), PP769_10465, asnB (PP769_18385), asnB (PP769_19510), asnB (PP769_19535).
  Ethanol <=> Acetaldehyde. Ethanol + NADP+ <=> Acetaldehyde + NADPH + H+ (R00746, EC 1.1.1.2). Catalysed by alcohol dehydrogenase (NADP+): PP769_16040, PP769_17420, PP769_17435.
  Ethanol <=> Acetaldehyde. Ethanol + NAD+ <=> Acetaldehyde + NADH + H+ (R00754, EC 1.1.1.1). Catalysed by alcohol dehydrogenase, propanol-preferring: PP769_10250.
  5-Phosphoribosylamine <=> 5-Phospho-alpha-D-ribose 1-diphosphate. 5-Phosphoribosylamine + Diphosphate + L-Glutamate <=> L-Glutamine + 5-Phospho-alpha-D-ribose 1-diphosphate + H2O (R01072, EC 2.4.2.14). Catalysed by amidophosphoribosyltransferase: purF (PP769_14515).
  L-Leucine <=> 4-Methyl-2-oxopentanoate. L-Leucine + 2-Oxoglutarate <=> 4-Methyl-2-oxopentanoate + L-Glutamate (R01090, EC 2.6.1.42). Catalysed by branched-chain amino acid aminotransferase: PP769_01770, PP769_07730.
  beta-D-Glucose <=> beta-D-Glucose 6-phosphate. ATP + beta-D-Glucose <=> ADP + beta-D-Glucose 6-phosphate (R01600, EC 2.7.1.2). Catalysed by glucokinase: glk.
  beta-D-Glucose <=> beta-D-Glucose 6-phosphate. Polyphosphate + beta-D-Glucose <=> Polyphosphate + beta-D-Glucose 6-phosphate (R02187, EC 2.7.1.63). Catalysed by polyphosphate glucokinase: PP769_00825.
  alpha-D-Glucose <=> alpha-D-Glucose 6-phosphate. ATP + alpha-D-Glucose <=> ADP + alpha-D-Glucose 6-phosphate (R01786, EC 2.7.1.2). Catalysed by glucokinase: glk.
  alpha-D-Glucose <=> alpha-D-Glucose 6-phosphate. Polyphosphate + alpha-D-Glucose <=> Polyphosphate + alpha-D-Glucose 6-phosphate (R02189, EC 2.7.1.63). Catalysed by polyphosphate glucokinase: PP769_00825.
  N-Acetylornithine <=> N-Acetyl-L-glutamate 5-semialdehyde. N-Acetylornithine + 2-Oxoglutarate <=> N-Acetyl-L-glutamate 5-semialdehyde + L-Glutamate (R02283, EC 2.6.1.11). Catalysed by acetylornithine/N-succinyldiaminopimelate aminotransferase: PP769_03635.
  Prunasin <=> Mandelonitrile. Prunasin + H2O <=> Mandelonitrile + D-Glucose (R02558, EC 3.2.1.21). Catalysed by beta-glucosidase: PP769_08165.
  Prunasin <=> Amygdalin. Prunasin + D-Glucose <=> Amygdalin + H2O (R02985, EC 3.2.1.21). Catalysed by beta-glucosidase: PP769_08165.
  Links (S)-2-Methylbutanoyl-CoA and CoA. (S)-2-Methylbutanoyl-CoA + Enzyme N6-(dihydrolipoyl)lysine <=> CoA + [Dihydrolipoyllysine-residue (2-methylpropanoyl)transferase] S-(2-methylbutanoyl)dihydrolipoyllysine (R03174, EC 2.3.1.168). Catalysed by 2-oxoisovalerate dehydrogenase E2 component (dihydrolipoyl transacylase): PP769_13825.
  5-Phosphoribosylamine <=> 5'-Phosphoribosylglycinamide. ATP + 5-Phosphoribosylamine + Glycine <=> ADP + Orthophosphate + 5'-Phosphoribosylglycinamide (R04144, EC 6.3.4.13). Catalysed by phosphoribosylamine---glycine ligase: purD (PP769_08830).
  5'-Phosphoribosyl-N-formylglycinamide <=> 2-(Formamido)-N1-(5'-phosphoribosyl)acetamidine. ATP + 5'-Phosphoribosyl-N-formylglycinamide + L-Glutamine + H2O <=> ADP + Orthophosphate + 2-(Formamido)-N1-(5'-phosphoribosyl)acetamidine + L-Glutamate (R04463, EC 6.3.5.3). Catalysed by phosphoribosylformylglycinamidine synthase subunit PurS: purS (PP769_14495); phosphoribosylformylglycinamidine synthase subunit PurQ / glutaminase: purQ; phosphoribosylformylglycinamidine synthase subunit PurL: purL (PP769_14510).
  2-(Formamido)-N1-(5'-phosphoribosyl)acetamidine <=> Aminoimidazole ribotide. ATP + 2-(Formamido)-N1-(5'-phosphoribosyl)acetamidine <=> ADP + Orthophosphate + Aminoimidazole ribotide (R04208, EC 6.3.3.1). Catalysed by phosphoribosylformylglycinamidine cyclo-ligase: purM (PP769_15465).
  Aminoimidazole ribotide <=> 5-Carboxyamino-1-(5-phospho-D-ribosyl)imidazole. ATP + Aminoimidazole ribotide + HCO3- <=> ADP + Orthophosphate + 5-Carboxyamino-1-(5-phospho-D-ribosyl)imidazole (R07404, EC 6.3.4.18). Catalysed by 5-(carboxyamino)imidazole ribonucleotide synthase: PP769_09915.
  5-Carboxyamino-1-(5-phospho-D-ribosyl)imidazole <=> 1-(5-Phospho-D-ribosyl)-5-amino-4-imidazolecarboxylate (R07405, EC 5.4.99.18). Catalysed by 5-(carboxyamino)imidazole ribonucleotide mutase: purE (PP769_09920), purE (PP769_17665).
  1-(5-Phospho-D-ribosyl)-5-amino-4-imidazolecarboxylate <=> 1-(5'-Phosphoribosyl)-5-amino-4-(N-succinocarboxamide)-imidazole. ATP + 1-(5-Phospho-D-ribosyl)-5-amino-4-imidazolecarboxylate + L-Aspartate <=> ADP + Orthophosphate + 1-(5'-Phosphoribosyl)-5-amino-4-(N-succinocarboxamide)-imidazole (R04591, EC 6.3.2.6). Catalysed by phosphoribosylaminoimidazole-succinocarboxamide synthase: PP769_14490.
  1-(5'-Phosphoribosyl)-5-amino-4-(N-succinocarboxamide)-imidazole <=> 1-(5'-Phosphoribosyl)-5-amino-4-imidazolecarboxamide. 1-(5'-Phosphoribosyl)-5-amino-4-(N-succinocarboxamide)-imidazole <=> Fumarate + 1-(5'-Phosphoribosyl)-5-amino-4-imidazolecarboxamide (R04559, EC 4.3.2.2). Catalysed by adenylosuccinate lyase: purB (PP769_14485).
  1-(5'-Phosphoribosyl)-5-amino-4-imidazolecarboxamide <=> 1-(5'-Phosphoribosyl)-5-formamido-4-imidazolecarboxamide. 10-Formyltetrahydrofolate + 1-(5'-Phosphoribosyl)-5-amino-4-imidazolecarboxamide <=> Tetrahydrofolate + 1-(5'-Phosphoribosyl)-5-formamido-4-imidazolecarboxamide (R04560, EC 2.1.2.3). Catalysed by phosphoribosylaminoimidazolecarboxamide formyltransferase / IMP cyclohydrolase: purH.
  2-Octaprenyl-6-methoxy-1,4-benzoquinone <=> 2-Octaprenyl-3-methyl-6-methoxy-1,4-benzoquinone. 2-Octaprenyl-6-methoxy-1,4-benzoquinone + S-Adenosyl-L-methionine <=> 2-Octaprenyl-3-methyl-6-methoxy-1,4-benzoquinone + S-Adenosyl-L-homocysteine (R04990). Catalysed by demethylmenaquinone methyltransferase / 2-methoxy-6-polyprenyl-1,4-benzoquinol methylase: ubiE.
  Diplopterol <=> Squalene. Squalene + H2O <=> Diplopterol (R07323, EC 4.2.1.129). Catalysed by squalene-hopene/tetraprenyl-beta-curcumene cyclase: shc (PP769_06180), shc (PP769_12205).
  Sucrose <=> D-Fructose. Sucrose + H2O <=> D-Fructose + D-Glucose (R00801, EC 3.2.1.20). Catalysed by alpha-glucosidase: PP769_11580.
  Prephytoene diphosphate <=> all-trans-Phytoene + Diphosphate (R07270, EC 2.5.1.32). Catalysed by 15-cis-phytoene synthase: hpnD.
  Enzyme N6-(dihydrolipoyl)lysine + NAD+ <=> Enzyme N6-(lipoyl)lysine + NADH + H+ (R07618, EC 1.8.1.4). Catalysed by dihydrolipoyl dehydrogenase: lpdA.

## Other genes on the map
  ppdK (PP769_18175): pyruvate, phosphate dikinase [K01006; EC 2.7.9.1]
  plsX (PP769_06750): phosphate acyltransferase PlsX [K03621; EC 2.3.1.274]
  PP769_08550: carbon-nitrogen hydrolase [K12251; EC 3.5.1.53]
  PP769_05245: TIGR00300 family protein [K28013; EC 4.3.1.12]

## Modules complete in this genome
  Lysine biosynthesis, DAP aminotransferase pathway, aspartate => lysine (M00527)
  Valine/isoleucine biosynthesis, pyruvate => valine / 2-oxobutanoate => isoleucine (M00019)
  Cysteine biosynthesis, serine => cysteine (M00021)
  Shikimate pathway, phosphoenolpyruvate + erythrose-4P => chorismate (M00022)
  C10-C20 isoprenoid biosynthesis, bacteria (M00364)
  Pantothenate biosynthesis, valine/L-aspartate => pantothenate (M00119)
  Threonine biosynthesis, aspartate => homoserine => threonine (M00018)
  C5 isoprenoid biosynthesis, non-mevalonate pathway (M00096)
  Leucine biosynthesis, 2-oxoisovalerate => 2-oxoisocaproate (M00432)
  dTDP-L-Rha biosynthesis, Glc-1P => dTDP-L-Rha (M00793)
  Ornithine-ammonia cycle (M00978)

## Related pathways
  Glycolysis / Gluconeogenesis; Citrate cycle (TCA cycle); Pentose phosphate pathway; Ascorbate and aldarate metabolism; Steroid biosynthesis; Ubiquinone and other terpenoid-quinone biosynthesis; Arginine biosynthesis; Purine metabolism; Alanine, aspartate and glutamate metabolism; Glycine, serine and threonine metabolism; Monobactam biosynthesis; Cysteine and methionine metabolism; Valine, leucine and isoleucine degradation; Valine, leucine and isoleucine biosynthesis; Lysine biosynthesis; Carbapenem biosynthesis; Histidine metabolism; Tryptophan metabolism; Phenylalanine, tyrosine and tryptophan biosynthesis; Novobiocin biosynthesis; Phenazine biosynthesis; Phosphonate and phosphinate metabolism; Cyanoamino acid metabolism; Starch and sucrose metabolism; Streptomycin biosynthesis; Polyketide sugar unit biosynthesis; Acarbose and validamycin biosynthesis; Glycerophospholipid metabolism; Glyoxylate and dicarboxylate metabolism; Butanoate metabolism; Riboflavin metabolism; Pantothenate and CoA biosynthesis; Porphyrin metabolism; Terpenoid backbone biosynthesis; Carotenoid biosynthesis; Sesquiterpenoid and triterpenoid biosynthesis; Biosynthesis of various antibiotics; Biosynthesis of various plant secondary metabolites
